One subsystem of Path2Models BMID000000142337, a genome-scale metabolic model of Pectobacterium carotovorum subsp. carotovorum PCC21: 31 reactions and 31 genes.
The model assigns no subsystems; reactions are grouped by the KEGG pathway of their KEGG reaction, so a group may be only a fragment of its pathway. Arrows are two-way because the pipeline did not curate directions.

1. 5-phosphoribosylamine:diphosphate phospho-alpha-D-ribosyltransferase (glutamate-amidating), EC 2.4.2.14
   H2O + L-glutamine zwitterion + 5-phosphoribosyl diphosphate ⇌ diphosphate(3-) + 5-phosphonato-D-ribosylaminium(1-) + L-glutamate  (intracellular)
   Genes: PCC21_028630

2. hydrogen-carbonate:L-glutamine amido-ligase (ADP-forming, carbamate-phosphorylating), EC 6.3.5.5
   H2O + 2 ATP + L-glutamine zwitterion + bicarbonate ⇌ 2 H(+) + carbamoyl phosphate(2-) + 2 ADP + L-glutamate + phosphate  (intracellular)
   Genes: PCC21_036430 or PCC21_036440

3. carbamoyl-phosphate:L-aspartate carbamoyltransferase, EC 2.1.3.2
   H(+) + N-carbamoyl-L-aspartate(2-) + phosphate ⇌ carbamoyl phosphate(2-) + L-aspartate(1-)  (intracellular)
   Genes: PCC21_003890 or PCC21_003900

4. IMP:L-aspartate ligase (GDP-forming), EC 6.3.4.4
   H(+) + IMP(2-) + L-aspartate(1-) + GTP ⇌ 2 H(+) + GDP(2-) + N(6)-(1,2-dicarboxylatoethyl)-AMP(4-) + phosphate  (intracellular)
   Genes: PCC21_037030

5. N6-(1,2-dicarboxyethyl)AMP AMP-lyase (fumarate-forming), EC 4.3.2.2
   AMP + fumarate(2-) ⇌ N(6)-(1,2-dicarboxylatoethyl)-AMP(4-)  (intracellular)
   Genes: PCC21_019280 or PCC21_039760

6. L-aspartate:ammonia ligase (AMP-forming), EC 6.3.1.1, 6.3.5.4
   H(+) + diphosphate(3-) + AMP + L-asparagine zwitterion ⇌ NH4(+) + ATP + L-aspartate(1-)  (intracellular)
   Genes: PCC21_042510 or PCC21_010300 or PCC21_012300 or PCC21_020300

7. L-aspartate:L-glutamine amido-ligase (AMP-forming), EC 6.3.5.4
   H2O + ATP + L-glutamine zwitterion + L-aspartate(1-) ⇌ H(+) + diphosphate(3-) + AMP + L-asparagine zwitterion + L-glutamate  (intracellular)
   Genes: PCC21_012300 or PCC21_010300 or PCC21_020300 or PCC21_042510 or PCC21_003120 or PCC21_003130

8. L-Asparagine amidohydrolase, EC 3.5.1.1, 3.5.1.38, 3.5.5.4
   NH4(+) + L-aspartate(1-) ⇌ L-asparagine zwitterion + H2O  (intracellular)
   Genes: PCC21_010300 or PCC21_020300 or PCC21_012300 or PCC21_042510

9. L-Alanine:2-oxoglutarate aminotransferase, EC 2.6.1.2
   pyruvate + L-glutamate ⇌ 2-oxoglutarate + L-alanine zwitterion  (intracellular)
   Genes: PCC21_028420

10. L-Glutamate:NADP+ oxidoreductase (transaminating), EC 1.4.1.13
   H(+) + 2-oxoglutarate + L-glutamine zwitterion + NADPH ⇌ NADP(+) + 2 L-glutamate  (intracellular)
   Genes: PCC21_003120 or PCC21_003130 or PCC21_000360 or PCC21_012300

11. L-glutamate:NAD+ oxidoreductase (transaminating), EC 1.4.1.14
   H(+) + NADH(2-) + 2-oxoglutarate + L-glutamine zwitterion ⇌ NAD(+) + 2 L-glutamate  (intracellular)
   Genes: PCC21_003120 or PCC21_003130 or PCC21_000360 or PCC21_012300

12. L-Glutamate:NADP+ oxidoreductase (deaminating), EC 1.4.1.13, 1.4.1.2, 1.4.1.3, 1.4.1.4
   H2O + NADP(+) + L-glutamate ⇌ H(+) + NH4(+) + 2-oxoglutarate + NADPH  (intracellular)
   Genes: PCC21_000360 or PCC21_003120 or PCC21_003130

13. 4-aminobutanoate:2-oxoglutarate aminotransferase, EC 2.6.1.19
   4-oxobutanoate + L-glutamate ⇌ 4-aminobutanoate + 2-oxoglutarate  (intracellular)
   Genes: PCC21_023110

14. 4-aminobutyrate transaminase (pyruvate dependent), EC 2.6.1.-, 2.6.1.96
   4-oxobutanoate + L-alanine zwitterion ⇌ 4-aminobutanoate + pyruvate  (intracellular)
   Genes: PCC21_023110

15. L-Alanine:glyoxylate aminotransferase, EC 2.6.1.44
   pyruvate + glycine ⇌ L-alanine zwitterion + glyoxylate  (intracellular)
   Genes: PCC21_028420

16. L-Alanine:NAD+ oxidoreductase (deaminating), EC 1.4.1.1
   H2O + L-alanine zwitterion + NAD(+) ⇌ H(+) + NADH(2-) + NH4(+) + pyruvate  (intracellular)
   Genes: PCC21_028420

17. Succinate-semialdehyde:NAD+ oxidoreductase, EC 1.2.1.16, 1.2.1.24
   2 H(+) + NADH(2-) + succinate(2-) ⇌ 4-oxobutanoate + H2O + NAD(+)  (intracellular)
   Genes: PCC21_002740 or PCC21_023100

18. (S)-1-pyrroline-5-carboxylate:NAD+ oxidoreductase, EC 1.5.1.-, 1.5.1.12
   2 H2O + (S)-1-pyrroline-5-carboxylate + NAD(+) ⇌ H(+) + NADH(2-) + L-glutamate  (intracellular)
   Genes: PCC21_039960

19. L-Glutamate:ammonia ligase (ADP-forming), EC 6.3.1.2
   H(+) + L-glutamine zwitterion + ADP + phosphate ⇌ NH4(+) + ATP + L-glutamate  (intracellular)
   Genes: PCC21_000160

20. (S)-1-pyrroline-5-carboxylate:NADP+ oxidoreductase, EC 1.5.1.12
   2 H2O + (S)-1-pyrroline-5-carboxylate + NADP(+) ⇌ H(+) + NADPH + L-glutamate  (intracellular)
   Genes: PCC21_039960

21. L-glutamine:D-fructose-6-phosphate isomerase (deaminating), EC 2.6.1.16
   L-glutamine zwitterion + beta-D-fructofuranose 6-phosphate(2-) ⇌ 2-ammonio-2-deoxy-D-glucopyranose 6-phosphate(1-) + L-glutamate  (intracellular)
   Genes: PCC21_042350 or PCC21_012330 or PCC21_025840

22. L-glutamate:NAD+ oxidoreductase (deaminating), EC 1.4.1.2, 1.4.1.3, 1.4.1.4
   H2O + NAD(+) + L-glutamate ⇌ H(+) + NADH(2-) + NH4(+) + 2-oxoglutarate  (intracellular)
   Genes: PCC21_000360 or PCC21_003120 or PCC21_003130

23. L-Aspartate:2-oxoglutarate aminotransferase, EC 2.6.1.1
   oxaloacetate + L-glutamate ⇌ 2-oxoglutarate + L-aspartate(1-)  (intracellular)
   Genes: PCC21_028420

24. aspartate racemase, EC 5.1.1.13
   D-aspartate(1-) ⇌ L-aspartate(1-)  (intracellular)
   Genes: PCC21_011950 or PCC21_014040

25. L-Aspartic acid:oxygen oxidoreductase (deaminating), EC 1.4.3.15, 1.4.3.16, 1.4.3.2
   H2O + dioxygen + L-aspartate(1-) ⇌ NH4(+) + hydrogen peroxide + oxaloacetate  (intracellular)
   Genes: PCC21_031160

26. L-Aspartate ammonia-lyase, EC 3.5.1.38, 4.3.1.1
   NH4(+) + fumarate(2-) ⇌ L-aspartate(1-)  (intracellular)
   Genes: PCC21_004310 or PCC21_005240

27. L-Citrulline:L-aspartate ligase (AMP-forming), EC 6.3.4.5
   H(+) + diphosphate(3-) + AMP + (N(omega)-L-arginino)succinate(1-) ⇌ L-citrulline zwitterion + ATP + L-aspartate(1-)  (intracellular)
   Genes: PCC21_000930

28. L-alanine:oxaloacetate aminotransferase, EC 2.6.1.12
   pyruvate + L-aspartate(1-) ⇌ L-alanine zwitterion + oxaloacetate  (intracellular)
   Genes: PCC21_028420

29. L-Glutamine amidohydrolase, EC 1.4.1.13, 1.4.7.1, 3.5.1.2, 3.5.1.38, 4.3.3.6, 6.3.5.4, 6.3.5.5
   H2O + L-glutamine zwitterion ⇌ NH4(+) + L-glutamate  (intracellular)
   Genes: PCC21_000160

30. Succinate-semialdehyde:NADP+ oxidoreductase, EC 1.2.1.16, 1.2.1.79
   2 H(+) + succinate(2-) + NADPH ⇌ 4-oxobutanoate + H2O + NADP(+)  (intracellular)
   Genes: PCC21_002740 or PCC21_023100

31. 2-(Nomega-L-arginino)succinate arginine-lyase (fumarate-forming), EC 4.3.2.1
   L-argininium(1+) + fumarate(2-) ⇌ (N(omega)-L-arginino)succinate(1-)  (intracellular)
   Genes: PCC21_001800

Genes: PCC21_028630, PCC21_019280, PCC21_039760, PCC21_037030, PCC21_036430, PCC21_036440, PCC21_003890, PCC21_003900, PCC21_042510, PCC21_010300, PCC21_012300, PCC21_020300, PCC21_003120, PCC21_003130, PCC21_011950, PCC21_014040, PCC21_031160, PCC21_000930, PCC21_004310, PCC21_005240, PCC21_001800, PCC21_028420, PCC21_002740, PCC21_023100, PCC21_000360, PCC21_023110, PCC21_000160, PCC21_039960, PCC21_042350, PCC21_012330, PCC21_025840

Subsystem: Alanine, aspartate and glutamate metabolism